A KEGG organism pathway
Organism: Yersinia pestis Z176003 (Prokaryotes > Bacteria > Enterobacteria > Yersinia) (part 2 of 3)
Derived from the reference map by orthology, which does not show that the pathway is active here.

Reaction sequence 16
1. Chorismate <=> Prephenate (R01715, EC 5.4.99.5). Catalysed by chorismate mutase: YPZ3_1235; chorismate mutase / prephenate dehydratase: YPZ3_2886; chorismate mutase / prephenate dehydrogenase: tyrA (YPZ3_2890).
2. Prephenate <=> Phenylpyruvate. Prephenate <=> Phenylpyruvate + H2O + CO2 (R01373, EC 4.2.1.51, 4.2.1.91). Catalysed by cyclohexadienyl dehydratase: YPZ3_2943; chorismate mutase / prephenate dehydratase: YPZ3_2886.
3. Phenylpyruvate <=> L-Phenylalanine. L-Phenylalanine + 2-Oxoglutarate <=> Phenylpyruvate + L-Glutamate (R00694, EC 2.6.1.1, 2.6.1.57, 2.6.1.9). Catalysed by aspartate aminotransferase: aspC (YPZ3_1287); histidinol-phosphate aminotransferase: hisC; aromatic-amino-acid transaminase: tyrB (YPZ3_0277).

Reaction sequence 17
1. L-Serine <=> O-Acetyl-L-serine. L-Serine + Acetyl-CoA <=> O-Acetyl-L-serine + CoA (R00586, EC 2.3.1.30). Catalysed by serine O-acetyltransferase: cysE (YPZ3_0063).
2. O-Acetyl-L-serine + Hydrogen sulfide <=> L-Cysteine. O-Acetyl-L-serine + Hydrogen sulfide <=> L-Cysteine + Acetate (R00897, EC 2.5.1.47). Catalysed by cysteine synthase: cysK (YPZ3_2636), YPZ3_2769.

Reaction sequence 18 (genes listed for only part of it)
1. L-Glutamate <=> L-Glutamyl-tRNA(Glu). tRNA(Glu) + L-Glutamate + ATP <=> L-Glutamyl-tRNA(Glu) + Diphosphate + AMP (R05578, EC 6.1.1.17). Catalysed by glutamyl-tRNA synthetase: gltX (YPZ3_2629).
2. L-Glutamyl-tRNA(Glu) <=> (S)-4-Amino-5-oxopentanoate. Reaction R04109 (hemA), as in step 1 of reaction sequence 6.
3. (S)-4-Amino-5-oxopentanoate <=> 5-Aminolevulinate. Reaction R02272 (hemL), as in step 2 of reaction sequence 6.
4. 5-Aminolevulinate <=> Porphobilinogen. Reaction R00036 (hemB), as in step 3 of reaction sequence 6.
5. Porphobilinogen <=> Hydroxymethylbilane. Reaction R00084 (hemC), as in step 4 of reaction sequence 6.
6. Hydroxymethylbilane <=> Uroporphyrinogen III. Reaction R03165 (hemD), as in step 5 of reaction sequence 6.
7. Uroporphyrinogen III <=> Coproporphyrinogen III. Uroporphyrinogen III <=> Coproporphyrinogen III + 4 CO2 (R03197, EC 4.1.1.37). Catalysed by uroporphyrinogen decarboxylase: hemE (YPZ3_3295).
8. Coproporphyrinogen III <=> Protoporphyrinogen IX. Coproporphyrinogen III + Oxygen <=> Protoporphyrinogen IX + 2 CO2 + 2 H2O (R03220, EC 1.3.3.3). Catalysed by coproporphyrinogen III oxidase: hemF (YPZ3_2671). Alternatively: Coproporphyrinogen III + 2 S-Adenosyl-L-methionine <=> Protoporphyrinogen IX + 2 CO2 + 2 L-Methionine + 2 5'-Deoxyadenosine (R06895, EC 1.3.98.3). Catalysed by oxygen-independent coproporphyrinogen III oxidase: hemN (YPZ3_0020).
9. Protoporphyrinogen IX => Protoporphyrin. Reaction R03222 or R09489 or R12605. No gene is listed for this step.
10. Protoporphyrin <=> Heme. Protoporphyrin + Fe2+ <=> Heme + 2 H+ (R00310, EC 4.98.1.1). Catalysed by protoporphyrin/coproporphyrin ferrochelatase: hemH (YPZ3_2746).

Reaction sequence 19 (genes listed for only part of it)
1. D-Glyceraldehyde 3-phosphate + Pyruvate <=> 1-Deoxy-D-xylulose 5-phosphate. Pyruvate + D-Glyceraldehyde 3-phosphate <=> 1-Deoxy-D-xylulose 5-phosphate + CO2 (R05636, EC 2.2.1.7). Catalysed by 1-deoxy-D-xylulose-5-phosphate synthase: dxs (YPZ3_2795).
2. 1-Deoxy-D-xylulose 5-phosphate <=> 2-C-Methyl-D-erythritol 4-phosphate. 2-C-Methyl-D-erythritol 4-phosphate + NADP+ <=> 1-Deoxy-D-xylulose 5-phosphate + NADPH + H+ (R05688, EC 1.1.1.267). Catalysed by 1-deoxy-D-xylulose-5-phosphate reductoisomerase: dxr (YPZ3_0955).
3. 2-C-Methyl-D-erythritol 4-phosphate <=> 4-(Cytidine 5'-diphospho)-2-C-methyl-D-erythritol. 2-C-Methyl-D-erythritol 4-phosphate + CTP <=> 4-(Cytidine 5'-diphospho)-2-C-methyl-D-erythritol + Diphosphate (R05633, EC 2.7.7.60). Catalysed by 2-C-methyl-D-erythritol 4-phosphate cytidylyltransferase: ispD (YPZ3_2960).
4. 4-(Cytidine 5'-diphospho)-2-C-methyl-D-erythritol <=> 2-Phospho-4-(cytidine 5'-diphospho)-2-C-methyl-D-erythritol. 4-(Cytidine 5'-diphospho)-2-C-methyl-D-erythritol + ATP <=> 2-Phospho-4-(cytidine 5'-diphospho)-2-C-methyl-D-erythritol + ADP (R05634, EC 2.7.1.148). Catalysed by 4-diphosphocytidyl-2-C-methyl-D-erythritol kinase: YPZ3_1805.
5. 2-Phospho-4-(cytidine 5'-diphospho)-2-C-methyl-D-erythritol <=> 2-C-Methyl-D-erythritol 2,4-cyclodiphosphate. 2-Phospho-4-(cytidine 5'-diphospho)-2-C-methyl-D-erythritol <=> 2-C-Methyl-D-erythritol 2,4-cyclodiphosphate + CMP (R05637, EC 4.6.1.12). Catalysed by 2-C-methyl-D-erythritol 2,4-cyclodiphosphate synthase: ispF (YPZ3_2959).
6. 2-C-Methyl-D-erythritol 2,4-cyclodiphosphate <=> 1-Hydroxy-2-methyl-2-butenyl 4-diphosphate. 2-C-Methyl-D-erythritol 2,4-cyclodiphosphate + 2 Reduced ferredoxin <=> 1-Hydroxy-2-methyl-2-butenyl 4-diphosphate + H2O + 2 Oxidized ferredoxin (R08689, EC 1.17.7.1). Catalysed by (E)-4-hydroxy-3-methylbut-2-enyl-diphosphate synthase: aarC (YPZ3_2449). Alternatively: 1-Hydroxy-2-methyl-2-butenyl 4-diphosphate + H2O + Oxidized flavodoxin <=> 2-C-Methyl-D-erythritol 2,4-cyclodiphosphate + Reduced flavodoxin (R10859, EC 1.17.7.3). Catalysed by (E)-4-hydroxy-3-methylbut-2-enyl-diphosphate synthase: aarC.
7. 1-Hydroxy-2-methyl-2-butenyl 4-diphosphate <=> Isopentenyl diphosphate. 1-Hydroxy-2-methyl-2-butenyl 4-diphosphate + 2 Reduced ferredoxin + 2 H+ <=> Isopentenyl diphosphate + 2 Oxidized ferredoxin + H2O (R05884, EC 1.17.7.4). Catalysed by 4-hydroxy-3-methylbut-2-en-1-yl diphosphate reductase: lytB (YPZ3_0464).
8. Isopentenyl diphosphate <=> Dimethylallyl diphosphate. Reaction R01123. No gene is listed for this step.

Reaction sequence 20 (genes listed for only part of it)
1. L-Aspartate <=> 4-Phospho-L-aspartate. Reaction R00480 (lysC, thrA, metL), as in step 1 of reaction sequence 11.
2. 4-Phospho-L-aspartate <=> L-Aspartate 4-semialdehyde. Reaction R02291 (asd), as in step 2 of reaction sequence 11.
3. L-Aspartate 4-semialdehyde <=> (2S,4S)-4-Hydroxy-2,3,4,5-tetrahydrodipicolinate. L-Aspartate 4-semialdehyde + Pyruvate <=> (2S,4S)-4-Hydroxy-2,3,4,5-tetrahydrodipicolinate + H2O (R10147, EC 4.3.3.7). Catalysed by 4-hydroxy-tetrahydrodipicolinate synthase: dapA (YPZ3_2698).
4. (2S,4S)-4-Hydroxy-2,3,4,5-tetrahydrodipicolinate <=> 2,3,4,5-Tetrahydrodipicolinate. 2,3,4,5-Tetrahydrodipicolinate + NAD+ + H2O <=> (2S,4S)-4-Hydroxy-2,3,4,5-tetrahydrodipicolinate + NADH + H+ (R04198, EC 1.17.1.8). Catalysed by 4-hydroxy-tetrahydrodipicolinate reductase: dapB (YPZ3_0466). Alternatively: 2,3,4,5-Tetrahydrodipicolinate + NADP+ + H2O <=> (2S,4S)-4-Hydroxy-2,3,4,5-tetrahydrodipicolinate + NADPH + H+ (R04199, EC 1.17.1.8). Catalysed by 4-hydroxy-tetrahydrodipicolinate reductase: dapB.
5. 2,3,4,5-Tetrahydrodipicolinate <=> LL-2,6-Diaminoheptanedioate. Reaction R07613. No gene is listed for this step.
6. LL-2,6-Diaminoheptanedioate <=> meso-2,6-Diaminoheptanedioate (R02735, EC 5.1.1.7). Catalysed by diaminopimelate epimerase: dapF (YPZ3_3400).
7. meso-2,6-Diaminoheptanedioate <=> L-Lysine. meso-2,6-Diaminoheptanedioate <=> L-Lysine + CO2 (R00451, EC 4.1.1.20). Catalysed by diaminopimelate decarboxylase: lysA (YPZ3_0909).

Reaction sequence 21 (genes listed for only part of it)
1. Ammonia <=> L-Glutamine. ATP + L-Glutamate + Ammonia <=> ADP + Orthophosphate + L-Glutamine (R00253, EC 6.3.1.2). Catalysed by glutamine synthetase: glnA (YPZ3_0023).
2. L-Glutamine <=> Carbamoyl phosphate. 2 ATP + L-Glutamine + HCO3- + H2O <=> 2 ADP + Orthophosphate + L-Glutamate + Carbamoyl phosphate (R00575, EC 6.3.5.5). Catalysed by carbamoyl-phosphate synthase large subunit: carB (YPZ3_0468); carbamoyl-phosphate synthase small subunit: carA (YPZ3_0467).
3. Carbamoyl phosphate <=> L-Citrulline. Carbamoyl phosphate + L-Ornithine <=> Orthophosphate + L-Citrulline (R01398, EC 2.1.3.3). Catalysed by ornithine carbamoyltransferase: argI (YPZ3_3041).
4. L-Citrulline <=> N-(L-Arginino)succinate. ATP + L-Citrulline + L-Aspartate <=> AMP + Diphosphate + N-(L-Arginino)succinate (R01954, EC 6.3.4.5). Catalysed by argininosuccinate synthase: argG (YPZ3_1433).
5. N-(L-Arginino)succinate <=> L-Arginine. N-(L-Arginino)succinate <=> Fumarate + L-Arginine (R01086, EC 4.3.2.1). Catalysed by argininosuccinate lyase: argH (YPZ3_3464).
6. L-Arginine <=> CO2 + Ammonia. Reaction R13308. No gene is listed for this step.

Reaction sequence 22 (genes listed for only part of it)
1. D-Glucose 1-phosphate <=> ADP-glucose. ATP + D-Glucose 1-phosphate <=> Diphosphate + ADP-glucose (R00948, EC 2.7.7.27). Catalysed by glucose-1-phosphate adenylyltransferase: glgC (YPZ3_2218).
2. ADP-glucose <=> Amylose. ADP-glucose + Amylose <=> ADP + Amylose (R02421, EC 2.4.1.21). Catalysed by starch synthase: glgA (YPZ3_2219).
3. Amylose <=> Starch (R02110, EC 2.4.1.18). Catalysed by 1,4-alpha-glucan branching enzyme: YPZ3_2216.
4. Starch <=> Maltodextrin. Reaction R11261. No gene is listed for this step.
5. Maltodextrin <=> 1-alpha-D-[(1->4)-alpha-D-Glucosyl](n-1)-alpha-D-glucopyranoside. Reaction R01824. No gene is listed for this step.
6. 1-alpha-D-[(1->4)-alpha-D-Glucosyl](n-1)-alpha-D-glucopyranoside <=> alpha,alpha-Trehalose. Reaction R11256. No gene is listed for this step.

Reaction sequence 23 (genes listed for only part of it)
1. Dimethylallyl diphosphate + Isopentenyl diphosphate <=> Geranyl diphosphate. Dimethylallyl diphosphate + Isopentenyl diphosphate <=> Diphosphate + Geranyl diphosphate (R01658, EC 2.5.1.1). Catalysed by farnesyl diphosphate synthase: ispA (YPZ3_2794).
2. Geranyl diphosphate + Isopentenyl diphosphate <=> trans,trans-Farnesyl diphosphate. Geranyl diphosphate + Isopentenyl diphosphate <=> Diphosphate + trans,trans-Farnesyl diphosphate (R02003, EC 2.5.1.10). Catalysed by farnesyl diphosphate synthase: ispA.
3. trans,trans-Farnesyl diphosphate + Isopentenyl diphosphate <=> Geranylgeranyl diphosphate. Reaction R02061. No gene is listed for this step.

Reaction sequence 24 (genes listed for only part of it)
1. D-Glucose 1-phosphate <=> dTDP-glucose. dTTP + D-Glucose 1-phosphate <=> Diphosphate + dTDP-glucose (R02328, EC 2.7.7.24). Catalysed by glucose-1-phosphate thymidylyltransferase: rffH (YPZ3_3415).
2. dTDP-glucose <=> dTDP-4-oxo-6-deoxy-D-glucose. dTDP-glucose <=> dTDP-4-oxo-6-deoxy-D-glucose + H2O (R06513, EC 4.2.1.46). Catalysed by dTDP-glucose 4,6-dehydratase: rffG (YPZ3_3416).
3. dTDP-4-oxo-6-deoxy-D-glucose <=> dTDP-4-dehydro-beta-L-rhamnose. Reaction R06514. No gene is listed for this step.
4. dTDP-4-dehydro-beta-L-rhamnose <=> dTDP-L-rhamnose. Reaction R02777. No gene is listed for this step.

Further reactions
* 3-Oxo-OPC8-CoA <=> OPC6-CoA. OPC6-CoA + Acetyl-CoA <=> CoA + 3-Oxo-OPC8-CoA (R07891, EC 2.3.1.16). Catalysed by acetyl-CoA acyltransferase: YPZ3_2557, fadA (YPZ3_3325).
* 3-Oxo-OPC6-CoA <=> OPC4-CoA. OPC4-CoA + Acetyl-CoA <=> CoA + 3-Oxo-OPC6-CoA (R07895, EC 2.3.1.16). Catalysed by acetyl-CoA acyltransferase: YPZ3_2557, fadA.
* 3-Oxo-OPC4-CoA <=> (+)-7-Isojasmonic acid CoA. (+)-7-Isojasmonic acid CoA + Acetyl-CoA <=> CoA + 3-Oxo-OPC4-CoA (R07899, EC 2.3.1.16). Catalysed by acetyl-CoA acyltransferase: YPZ3_2557, fadA.
* Acetyl-CoA <=> Acetoacetyl-CoA. 2 Acetyl-CoA <=> CoA + Acetoacetyl-CoA (R00238, EC 2.3.1.16). Catalysed by acetyl-CoA acyltransferase: YPZ3_2557, fadA.
* Acetoacetyl-CoA + Acetyl-CoA <=> (S)-3-Hydroxy-3-methylglutaryl-CoA. (S)-3-Hydroxy-3-methylglutaryl-CoA + CoA <=> Acetyl-CoA + H2O + Acetoacetyl-CoA (R01978, EC 2.3.3.10). Catalysed by hydroxymethylglutaryl-CoA synthase: YPZ3_1328.
* trans-Anhydromevalonate 5-phosphate <=> Isopentenyl phosphate. trans-Anhydromevalonate 5-phosphate <=> Isopentenyl phosphate + CO2 (R12895, EC 4.1.1.126). Catalysed by flavin prenyltransferase: ubiX.
* 2-Phosphoglycolate <=> Glycolate. 2-Phosphoglycolate + H2O <=> Glycolate + Orthophosphate (R01334, EC 3.1.3.18). Catalysed by phosphoglycolate phosphatase: gph (YPZ3_0135).
* Hydrogen peroxide <=> Oxygen. 2 Hydrogen peroxide <=> Oxygen + 2 H2O (R00009, EC 1.11.1.6). Catalysed by catalase: YPZ3_1112.
* Glycine <=> L-Serine. 5,10-Methylenetetrahydrofolate + Glycine + H2O <=> Tetrahydrofolate + L-Serine (R00945, EC 2.1.2.1). Catalysed by glycine hydroxymethyltransferase: glyA (YPZ3_2424).
* Hydroxypyruvate <=> D-Glycerate. D-Glycerate + NAD+ <=> Hydroxypyruvate + NADH + H+ (R01388, EC 1.1.1.81). Catalysed by glyoxylate/hydroxypyruvate/2-ketogluconate reductase: YPZ3_3498.
* Hydroxypyruvate <=> D-Glycerate. D-Glycerate + NADP+ <=> Hydroxypyruvate + NADPH + H+ (R01392, EC 1.1.1.79, 1.1.1.81). Catalysed by glyoxylate/hydroxypyruvate/2-ketogluconate reductase: YPZ3_3498.
* Glycine <=> Ammonia. Glycine + Tetrahydrofolate + NAD+ <=> 5,10-Methylenetetrahydrofolate + Ammonia + CO2 + NADH + H+ (R01221, EC 1.4.1.27). Catalysed by glycine cleavage system P protein (glycine dehydrogenase): gcvP (YPZ3_0819); dihydrolipoyl dehydrogenase: lpdA (YPZ3_3014), YPZ3_3458; glycine cleavage system T protein (aminomethyltransferase): gcvT (YPZ3_0817); glycine cleavage system H protein: gcsH (YPZ3_0818).
* 3,4-Dihydroxy-L-phenylalanine <=> 4,5-seco-Dopa. 3,4-Dihydroxy-L-phenylalanine + Oxygen <=> 4,5-seco-Dopa (R08836, EC 1.13.11.-). Catalysed by 4,5-DOPA dioxygenase extradiol: YPZ3_0617.
* D-Fructose 6-phosphate <=> D-Mannose 6-phosphate. D-Mannose 6-phosphate <=> D-Fructose 6-phosphate (R00772, EC 5.3.1.8). Catalysed by mannose-6-phosphate isomerase: manA (YPZ3_1595).
* D-Mannose 6-phosphate <=> D-Mannose 1-phosphate (R01818, EC 5.4.2.8). Catalysed by phosphomannomutase: manB (YPZ3_2127), manB (YPZ3_2729).
* D-Mannose 1-phosphate <=> GDP-mannose. GTP + D-Mannose 1-phosphate <=> Diphosphate + GDP-mannose (R00885, EC 2.7.7.13). Catalysed by mannose-1-phosphate guanylyltransferase: YPZ3_2731.
* Indoleglycerol phosphate <=> Indole. Indoleglycerol phosphate <=> Indole + D-Glyceraldehyde 3-phosphate (R02340, EC 4.2.1.20). Catalysed by tryptophan synthase alpha chain: trpA; tryptophan synthase beta chain: trpB.
* L-Methionine <=> S-Adenosyl-L-methionine. Orthophosphate + Diphosphate + S-Adenosyl-L-methionine <=> ATP + L-Methionine + H2O (R00177, EC 2.5.1.6). Catalysed by S-adenosylmethionine synthetase: metK (YPZ3_0796).
* L-Tryptophan <=> Tryptamine. L-Tryptophan <=> Tryptamine + CO2 (R00685, EC 4.1.1.105, 4.1.1.28). Catalysed by aromatic-L-amino-acid/L-tryptophan decarboxylase: YPZ3_1100.
* Prephenate <=> L-Arogenate. Oxaloacetate + L-Arogenate <=> L-Aspartate + Prephenate (R01731, EC 2.6.1.57). Catalysed by aromatic-amino-acid transaminase: tyrB.
* L-Arogenate <=> L-Phenylalanine. L-Arogenate <=> L-Phenylalanine + H2O + CO2 (R00691, EC 4.2.1.51, 4.2.1.91). Catalysed by cyclohexadienyl dehydratase: YPZ3_2943; chorismate mutase / prephenate dehydratase: YPZ3_2886.
* L-Glutamate + L-Cysteine => gamma-L-Glutamyl-L-cysteine. ATP + L-Glutamate + L-Cysteine <=> ADP + Orthophosphate + gamma-L-Glutamyl-L-cysteine (R00894, EC 6.3.2.2). Catalysed by glutamate---cysteine ligase: gshA (YPZ3_2905).
* trans,trans-Farnesyl diphosphate <=> di-trans,poly-cis-Undecaprenyl diphosphate. trans,trans-Farnesyl diphosphate + 8 Isopentenyl diphosphate <=> di-trans,poly-cis-Undecaprenyl diphosphate + 8 Diphosphate (R06447, EC 2.5.1.31). Catalysed by undecaprenyl diphosphate synthase: YPZ3_0956.
* trans,trans-Farnesyl diphosphate <=> all-trans-Octaprenyl diphosphate. trans,trans-Farnesyl diphosphate + 5 Isopentenyl diphosphate <=> all-trans-Octaprenyl diphosphate + 5 Diphosphate (R09248, EC 2.5.1.90). Catalysed by octaprenyl-diphosphate synthase: ispB (YPZ3_3248).
* Acyl-carrier protein + Malonyl-CoA <=> Malonyl-[acyl-carrier protein]. Malonyl-CoA + Acyl-carrier protein <=> CoA + Malonyl-[acyl-carrier protein] (R01626, EC 2.3.1.39). Catalysed by [acyl-carrier-protein] S-malonyltransferase: YPZ3_1333, fabD (YPZ3_2090).
* Acetyl-CoA <=> Malonyl-CoA. ATP + Acetyl-CoA + HCO3- <=> ADP + Orthophosphate + Malonyl-CoA (R00742, EC 6.4.1.2). Catalysed by acetyl-CoA carboxylase, biotin carboxylase subunit: accC (YPZ3_3142); acetyl-CoA carboxylase carboxyl transferase subunit alpha: accA (YPZ3_0967); acetyl-CoA carboxylase carboxyl transferase subunit beta: accD (YPZ3_2537); acetyl-CoA carboxylase biotin carboxyl carrier protein: accB (YPZ3_3143).
* Acetate <=> Acetyl-CoA. ATP + Acetate + CoA <=> AMP + Diphosphate + Acetyl-CoA (R00235, EC 6.2.1.1). Catalysed by acetyl-CoA synthetase: acs (YPZ3_0218).
* Propanoyl-CoA + Acetyl-CoA <=> 2-Methylacetoacetyl-CoA. Propanoyl-CoA + Acetyl-CoA <=> CoA + 2-Methylacetoacetyl-CoA (R00927, EC 2.3.1.16). Catalysed by acetyl-CoA acyltransferase: YPZ3_2557, fadA.
* cis-beta-D-Glucosyl-2-hydroxycinnamate <=> cis-2-Hydroxycinnamate. cis-beta-D-Glucosyl-2-hydroxycinnamate + H2O <=> cis-2-Hydroxycinnamate + D-Glucose (R04998, EC 3.2.1.21). Catalysed by beta-glucosidase: YPZ3_0587, bglB (YPZ3_2512).
* Malonyl-CoA <=> Dodecanoyl-[acyl-carrier protein]. Malonyl-CoA + Acetyl-CoA <=> Dodecanoyl-[acyl-carrier protein] (R11671). Catalysed by 3-oxoacyl-[acyl-carrier protein] reductase: YPZ3_1327, fabG (YPZ3_2089); [acyl-carrier-protein] S-malonyltransferase: YPZ3_1333, fabD.
* L-Aspartate <=> Oxaloacetate. L-Aspartate + 2-Oxoglutarate <=> Oxaloacetate + L-Glutamate (R00355, EC 2.6.1.1). Catalysed by aspartate aminotransferase: aspC.
* Oxaloacetate <=> Phosphoenolpyruvate. ATP + Oxaloacetate <=> ADP + Phosphoenolpyruvate + CO2 (R00341, EC 4.1.1.49). Catalysed by phosphoenolpyruvate carboxykinase (ATP): pckA (YPZ3_0118).
* Phosphoenolpyruvate + Glycerone <=> Pyruvate + Glycerone phosphate (R01012, EC 2.7.1.121). Catalysed by phosphoenolpyruvate---glycerone phosphotransferase subunit DhaK: YPZ3_2949.
* Pyruvate <=> Phosphoenolpyruvate. ATP + Pyruvate + H2O <=> AMP + Phosphoenolpyruvate + Orthophosphate (R00199, EC 2.7.9.2). Catalysed by pyruvate, water dikinase: ppsA (YPZ3_1478).
* Pyruvate <=> Phosphoenolpyruvate. ATP + Pyruvate <=> ADP + Phosphoenolpyruvate (R00200, EC 2.7.1.40). Catalysed by pyruvate kinase: pykF (YPZ3_1492), pykA (YPZ3_1760).
* Pyruvate <=> Acetyl-CoA. Pyruvate + CoA + NAD+ <=> Acetyl-CoA + CO2 + NADH + H+ (R00209, EC 1.2.1.104). Catalysed by pyruvate dehydrogenase E1 component: aceE (YPZ3_3016); dihydrolipoyl dehydrogenase: lpdA, YPZ3_3458; pyruvate dehydrogenase E2 component (dihydrolipoyllysine-residue acetyltransferase): aceF (YPZ3_3015).
* Pyruvate <=> Acetyl-CoA. 2 Reduced ferredoxin + Acetyl-CoA + CO2 + 2 H+ <=> 2 Oxidized ferredoxin + Pyruvate + CoA (R01196, EC 1.2.7.1). Catalysed by pyruvate-ferredoxin/flavodoxin oxidoreductase: nifJ (YPZ3_1543).
* 4-Coumarate <=> 4-Hydroxystyrene. 4-Coumarate <=> 4-Hydroxystyrene + CO2 (R02952, EC 4.1.1.102). Catalysed by flavin prenyltransferase: ubiX.
* Sinapyl alcohol <=> Syringyl lignin (R03919, EC 1.11.1.21). Catalysed by catalase-peroxidase: katY (YPZ3_2922).
* 3,4-Dihydroxy-L-phenylalanine <=> Dopamine. 3,4-Dihydroxy-L-phenylalanine <=> Dopamine + CO2 (R02080, EC 4.1.1.28). Catalysed by aromatic-L-amino-acid/L-tryptophan decarboxylase: YPZ3_1100.
* L-Tyrosine <=> 3-(4-Hydroxyphenyl)pyruvate. L-Tyrosine + 2-Oxoglutarate <=> 3-(4-Hydroxyphenyl)pyruvate + L-Glutamate (R00734, EC 2.6.1.1, 2.6.1.57, 2.6.1.9). Catalysed by aspartate aminotransferase: aspC; histidinol-phosphate aminotransferase: hisC; aromatic-amino-acid transaminase: tyrB.
* L-Tyrosine <=> Tyramine. L-Tyrosine <=> Tyramine + CO2 (R00736, EC 4.1.1.28). Catalysed by aromatic-L-amino-acid/L-tryptophan decarboxylase: YPZ3_1100.
* Coniferyl alcohol <=> Guaiacyl lignin (R02596, EC 1.11.1.21). Catalysed by catalase-peroxidase: katY.
* 4-Coumaryl alcohol <=> p-Hydroxyphenyl lignin (R04007, EC 1.11.1.21). Catalysed by catalase-peroxidase: katY.
* Dimethylallyl diphosphate <=> tRNA containing 6-isopentenyladenosine. Dimethylallyl diphosphate + tRNA adenine <=> Diphosphate + tRNA containing 6-isopentenyladenosine (R01122, EC 2.5.1.75). Catalysed by tRNA dimethylallyltransferase: miaA (YPZ3_0371).
* Dimethylallyl diphosphate <=> 1-Hydroxy-2-methyl-2-butenyl 4-diphosphate. Dimethylallyl diphosphate + 2 Oxidized ferredoxin + H2O <=> 1-Hydroxy-2-methyl-2-butenyl 4-diphosphate + 2 Reduced ferredoxin + 2 H+ (R08210, EC 1.17.7.4). Catalysed by 4-hydroxy-3-methylbut-2-en-1-yl diphosphate reductase: lytB.
* Menaquinone <=> Menaquinol. Menaquinone + H+ + NADH <=> Menaquinol + NAD+ (R02964, EC 1.6.5.2). Catalysed by NAD(P)H dehydrogenase (quinone): YPZ3_1872; NAD(P)H dehydrogenase (quinone): YPZ3_2048.
* 2,3-Dihydroxybenzoate <=> Enterochelin. 6 ATP + 3 2,3-Dihydroxybenzoate + 3 L-Serine <=> Enterochelin + 6 AMP + 6 Diphosphate (R07644, EC 6.3.2.14). Catalysed by enterobactin synthetase component D / holo-[acyl-carrier protein] synthase: YPZ3_1443.
* Phylloquinol <=> Phylloquinone. Phylloquinone + NADH + H+ <=> Phylloquinol + NAD+ (R03816, EC 1.6.5.2). Catalysed by NAD(P)H dehydrogenase (quinone): YPZ3_1872; NAD(P)H dehydrogenase (quinone): YPZ3_2048.
* L-Valine <=> 3-Methyl-2-oxobutanoic acid. L-Valine + Pyruvate <=> 3-Methyl-2-oxobutanoic acid + L-Alanine (R01215, EC 2.6.1.66). Catalysed by valine--pyruvate aminotransferase: YPZ3_3501; alanine-synthesizing transaminase: aat (YPZ3_2261).
* 2-Oxoglutarate <=> Succinyl-CoA. 2-Oxoglutarate + CoA + NAD+ <=> Succinyl-CoA + CO2 + NADH + H+ (R08549, EC 1.2.1.105). Catalysed by 2-oxoglutarate dehydrogenase E1 component: sucA (YPZ3_1010); dihydrolipoyl dehydrogenase: lpdA, YPZ3_3458; 2-oxoglutarate dehydrogenase E2 component (dihydrolipoamide succinyltransferase): sucB (YPZ3_1011).
* L-Glutamate <=> 2-Oxoglutarate. 2 L-Glutamate + NADP+ <=> L-Glutamine + 2-Oxoglutarate + NADPH + H+ (R00114, EC 1.4.1.13). Catalysed by glutamate synthase (NADPH) large chain: YPZ3_3211; glutamate synthase (NADPH) small chain: gltD (YPZ3_3210).
* L-Glutamate <=> L-Glutamyl 5-phosphate. ATP + L-Glutamate <=> ADP + L-Glutamyl 5-phosphate (R00239, EC 2.7.2.11). Catalysed by glutamate 5-kinase: proB (YPZ3_2831).
* L-Glutamate <=> N-Acetyl-L-glutamate. Acetyl-CoA + L-Glutamate <=> CoA + N-Acetyl-L-glutamate (R00259, EC 2.3.1.1). Catalysed by amino-acid N-acetyltransferase: argA (YPZ3_0930).
* N-Acetyl-L-glutamate <=> N-Acetyl-L-glutamate 5-phosphate. ATP + N-Acetyl-L-glutamate <=> ADP + N-Acetyl-L-glutamate 5-phosphate (R02649, EC 2.7.2.8). Catalysed by acetylglutamate kinase: argB (YPZ3_3465).
* Links L-2,4-Diaminobutanoate and 1,3-Diaminopropane. L-2,4-Diaminobutanoate <=> 1,3-Diaminopropane + CO2 (R07650, EC 4.1.1.86). Catalysed by L-2,4-diaminobutyrate decarboxylase: YPZ3_1394.
* Uroporphyrinogen I <=> Coproporphyrinogen I. Uroporphyrinogen I <=> Coproporphyrinogen I + 4 CO2 (R04972, EC 4.1.1.37). Catalysed by uroporphyrinogen decarboxylase: hemE.
* Heme <=> Heme O. Heme + H2O + trans,trans-Farnesyl diphosphate <=> Heme O + Diphosphate (R07411, EC 2.5.1.141). Catalysed by heme o synthase: YPZ3_2788.
* 3-Phospho-D-glycerate <=> 3-Phospho-D-glyceroyl phosphate. ATP + 3-Phospho-D-glycerate <=> ADP + 3-Phospho-D-glyceroyl phosphate (R01512, EC 2.7.2.3). Catalysed by phosphoglycerate kinase: pgk (YPZ3_0803).
* 3-Phospho-D-glycerate <=> 3-Phosphonooxypyruvate. 3-Phospho-D-glycerate + NAD+ <=> 3-Phosphonooxypyruvate + NADH + H+ (R01513, EC 1.1.1.95). Catalysed by D-3-phosphoglycerate dehydrogenase / 2-oxoglutarate reductase: serA (YPZ3_0810), YPZ3_1177.
* L-Serine <=> Pyruvate. L-Serine <=> Pyruvate + Ammonia (R00220, EC 4.3.1.17, 4.3.1.19). Catalysed by L-serine dehydratase: YPZ3_1947; threonine dehydratase: ilvA (YPZ3_3439), YPZ3_3508.
* L-Serine <=> O-Phospho-L-serine. O-Phospho-L-serine + H2O <=> L-Serine + Orthophosphate (R00582, EC 3.1.3.3). Catalysed by phosphoserine phosphatase: serB (YPZ3_0429).
* O-Phospho-L-serine <=> 3-Phosphonooxypyruvate. O-Phospho-L-serine + 2-Oxoglutarate <=> 3-Phosphonooxypyruvate + L-Glutamate (R04173, EC 2.6.1.52). Catalysed by phosphoserine aminotransferase: YPZ3_1269.
* L-Cystathionine <=> L-Homocysteine. L-Cystathionine + H2O <=> L-Homocysteine + Ammonia + Pyruvate (R01286, EC 4.4.1.13). Catalysed by cysteine-S-conjugate beta-lyase: metC (YPZ3_0239), metC (YPZ3_0637); cysteine-S-conjugate beta-lyase: YPZ3_2647.
* L-Homocysteine <=> L-Methionine. 5-Methyltetrahydrofolate + L-Homocysteine <=> Tetrahydrofolate + L-Methionine (R00946, EC 2.1.1.13). Catalysed by 5-methyltetrahydrofolate--homocysteine methyltransferase: metH (YPZ3_3283).
* 2-(2'-Methylthio)ethylmalic acid <=> 3-(2'-Methylthio)ethylmalic acid (R08620, EC 4.2.1.170). Catalysed by 3-isopropylmalate/(R)-2-methylmalate dehydratase large subunit: leuC.
* 2-Oxo-5-methylthiopentanoic acid <=> Homomethionine. 2-Oxo-5-methylthiopentanoic acid + L-Amino acid <=> Homomethionine + 2-Oxo acid (R08622, EC 2.6.1.-). Catalysed by branched-chain amino acid aminotransferase: ilvE.
* L-Homocysteine <=> L-Methionine. 5-Methyltetrahydropteroyltri-L-glutamate + L-Homocysteine <=> Tetrahydropteroyltri-L-glutamate + L-Methionine (R04405, EC 2.1.1.14). Catalysed by 5-methyltetrahydropteroyltriglutamate--homocysteine methyltransferase: metE (YPZ3_3345).
* D-Glycerate <=> 2-Phospho-D-glycerate. D-Glycerate + ATP <=> 2-Phospho-D-glycerate + ADP (R08572, EC 2.7.1.165). Catalysed by glycerate 2-kinase: glxK (YPZ3_2185).
* 2-Phospho-D-glycerate <=> Phosphoenolpyruvate. 2-Phospho-D-glycerate <=> Phosphoenolpyruvate + H2O (R00658, EC 4.2.1.11). Catalysed by enolase 1/2/3: eno (YPZ3_2974).
* 2-Phospho-D-glycerate <=> 3-Phospho-D-glycerate (R01518, EC 5.4.2.11, 5.4.2.12). Catalysed by 2,3-bisphosphoglycerate-dependent phosphoglycerate mutase: gpmA (YPZ3_1028); 2,3-bisphosphoglycerate-independent phosphoglycerate mutase: YPZ3_0059; 2,3-bisphosphoglycerate-dependent phosphoglycerate mutase: gpmB (YPZ3_0442).
* Ammonia <=> L-Glutamine. L-Glutamine + H2O <=> L-Glutamate + Ammonia (R00256, EC 3.5.1.2, 6.3.5.5). Catalysed by glutaminase: YPZ3_0778; carbamoyl-phosphate synthase large subunit: carB; carbamoyl-phosphate synthase small subunit: carA.
* L-Proline <=> (S)-1-Pyrroline-5-carboxylate. L-Proline + NAD+ <=> (S)-1-Pyrroline-5-carboxylate + NADH + H+ (R01248, EC 1.5.1.2). Catalysed by pyrroline-5-carboxylate reductase: proC (YPZ3_0785).
* L-Proline <=> (S)-1-Pyrroline-5-carboxylate. L-Proline + NADP+ <=> (S)-1-Pyrroline-5-carboxylate + NADPH + H+ (R01251, EC 1.5.1.2). Catalysed by pyrroline-5-carboxylate reductase: proC.
* L-Proline <=> (S)-1-Pyrroline-5-carboxylate. L-Proline + Quinone <=> (S)-1-Pyrroline-5-carboxylate + Hydroquinone (R01253, EC 1.5.5.2). Catalysed by RHH-type transcriptional regulator, proline utilization regulon repressor / proline dehydrogenase / delta 1-pyrroline-5-carboxylate dehydrogenase: putA (YPZ3_1877).
* ATP + Glycerol <=> ADP + sn-Glycerol 3-phosphate (R00847, EC 2.7.1.30). Catalysed by glycerol kinase: glpK (YPZ3_0083), YPZ3_2915.
* Phosphatidate <=> CDP-diacylglycerol. CDP-diacylglycerol + H2O <=> CMP + Phosphatidate (R01797, EC 3.6.1.26). Catalysed by CDP-diacylglycerol pyrophosphatase: cdh (YPZ3_2179).

This pathway is Biosynthesis of secondary metabolites - Yersinia pestis Z176003.
KEGG pathway ypz01110
